One subsystem of Path2Models BMID000000142208, a genome-scale metabolic model of Streptococcus suis SC070731: 2 reactions and 1 gene.
The model assigns no subsystems; reactions are grouped by the KEGG pathway of their KEGG reaction, so a group may be only a fragment of its pathway. Arrows are two-way because the pipeline did not curate directions.

1. Glutathione: 15-HPETE oxidoreductase, EC 1.11.1.9
   15(S)-HPETE(1-) + 2 glutathione <=> glutathione disulfide(2-) + H2O + 15(S)-HETE(1-)  (intracellular)
   Genes: NJAUSS_0707
   KEGG R07035

2. Glutathione: 5-HPETE oxidoreductase, EC 1.11.1.9
   2 glutathione + 5(S)-HPTE <=> glutathione disulfide(2-) + H2O + 5-hydroxy-6E,8Z,11Z,14Z-icosatetraenoate  (intracellular)
   Genes: NJAUSS_0707
   KEGG R07034

Subsystem: Arachidonic acid metabolism